Pathway: Biosynthesis of nucleotide sugars - Mycobacterium shigaense
KEGG pathway mshg01250
Organism: Mycobacterium shigaense (Prokaryotes > Bacteria > Actinomycetota > Mycobacterium)
Projected from a reference pathway through KEGG orthologs, so not all of it need apply to this organism.
Class: Pathway map

UDP-MurNAc biosynthesis, Fru-6P => UDP-MurNAc (module M00995, complete in this genome):
(1) D-Fructose 6-phosphate => D-Glucosamine 6-phosphate. L-Glutamine + D-Fructose 6-phosphate <=> L-Glutamate + D-Glucosamine 6-phosphate (R00768, EC 2.6.1.16). Catalysed by glutamine---fructose-6-phosphate transaminase (isomerizing): glmS (MSG_01004).
(2) D-Glucosamine 6-phosphate => alpha-D-Glucosamine 1-phosphate. alpha-D-Glucosamine 1-phosphate <=> D-Glucosamine 6-phosphate (R02060, EC 5.4.2.10). Catalysed by phosphoglucosamine mutase: glmM (MSG_00999).
(3) alpha-D-Glucosamine 1-phosphate => N-Acetyl-alpha-D-glucosamine 1-phosphate. Acetyl-CoA + alpha-D-Glucosamine 1-phosphate <=> CoA + N-Acetyl-alpha-D-glucosamine 1-phosphate (R05332, EC 2.3.1.157). Catalysed by bifunctional UDP-N-acetylglucosamine pyrophosphorylase / glucosamine-1-phosphate N-acetyltransferase: glmU (MSG_03995).
(4) N-Acetyl-alpha-D-glucosamine 1-phosphate => UDP-N-acetyl-alpha-D-glucosamine. UTP + N-Acetyl-alpha-D-glucosamine 1-phosphate <=> Diphosphate + UDP-N-acetyl-alpha-D-glucosamine (R00416, EC 2.7.7.23). Catalysed by bifunctional UDP-N-acetylglucosamine pyrophosphorylase / glucosamine-1-phosphate N-acetyltransferase: glmU.
(5) UDP-N-acetyl-alpha-D-glucosamine => UDP-N-acetyl-3-(1-carboxyvinyl)-D-glucosamine. Phosphoenolpyruvate + UDP-N-acetyl-alpha-D-glucosamine <=> UDP-N-acetyl-3-(1-carboxyvinyl)-D-glucosamine + Orthophosphate (R00660, EC 2.5.1.7). Catalysed by UDP-N-acetylglucosamine 1-carboxyvinyltransferase: murA (MSG_03661).
(6) UDP-N-acetyl-3-(1-carboxyvinyl)-D-glucosamine => UDP-N-acetylmuramate. UDP-N-acetylmuramate + NAD+ <=> UDP-N-acetyl-3-(1-carboxyvinyl)-D-glucosamine + NADH + H+ (R03191, EC 1.3.1.98). Catalysed by UDP-N-acetylmuramate dehydrogenase: murB (MSG_00700). Alternatively: UDP-N-acetylmuramate + NADP+ <=> UDP-N-acetyl-3-(1-carboxyvinyl)-D-glucosamine + NADPH + H+ (R03192, EC 1.3.1.98). Catalysed by UDP-N-acetylmuramate dehydrogenase: murB.

UDP-Glc biosynthesis, Glc => UDP-Glc (module M00549, complete in this genome):
(1) alpha-D-Glucose => alpha-D-Glucose 6-phosphate. ATP + alpha-D-Glucose <=> ADP + alpha-D-Glucose 6-phosphate (R01786, EC 2.7.1.2). Catalysed by glucokinase: MSG_00849. Alternatively: Polyphosphate + alpha-D-Glucose <=> Polyphosphate + alpha-D-Glucose 6-phosphate (R02189, EC 2.7.1.63). Catalysed by polyphosphate glucokinase: ppgK (MSG_01827).
(2) alpha-D-Glucose 6-phosphate => D-Glucose 1-phosphate. D-Glucose 1-phosphate <=> alpha-D-Glucose 6-phosphate (R00959, EC 5.4.2.2). Catalysed by phosphoglucomutase: pgm (MSG_01436).
(3) D-Glucose 1-phosphate => UDP-glucose. UTP + D-Glucose 1-phosphate <=> Diphosphate + UDP-glucose (R00289, EC 2.7.7.9). Catalysed by UTP--glucose-1-phosphate uridylyltransferase: galU (MSG_04056).

dTDP-L-Rha biosynthesis, Glc-1P => dTDP-L-Rha (module M00793, complete in this genome):
(1) D-Glucose 1-phosphate => dTDP-glucose. dTTP + D-Glucose 1-phosphate <=> Diphosphate + dTDP-glucose (R02328, EC 2.7.7.24). Catalysed by glucose-1-phosphate thymidylyltransferase: rmlA (MSG_00539).
(2) dTDP-glucose => dTDP-4-oxo-6-deoxy-D-glucose. dTDP-glucose <=> dTDP-4-oxo-6-deoxy-D-glucose + H2O (R06513, EC 4.2.1.46). Catalysed by dTDP-glucose 4,6-dehydratase: rmlB (MSG_00976).
(3) dTDP-4-oxo-6-deoxy-D-glucose <=> dTDP-4-dehydro-beta-L-rhamnose (R06514, EC 5.1.3.13). Catalysed by dTDP-4-dehydrorhamnose 3,5-epimerase: rmlC (MSG_00975), rfbC-2 (MSG_02190), rfbC (MSG_04016).
(4) dTDP-4-dehydro-beta-L-rhamnose => dTDP-L-rhamnose. dTDP-L-rhamnose + NADP+ <=> dTDP-4-dehydro-beta-L-rhamnose + NADPH + H+ (R02777, EC 1.1.1.133). Catalysed by dTDP-4-dehydrorhamnose reductase: rmlD (MSG_01175).

GDP-Man biosynthesis, Fru-6P => GDP-Man (module M01000, complete in this genome):
(1) D-Fructose 6-phosphate <=> D-Mannose 6-phosphate. D-Mannose 6-phosphate <=> D-Fructose 6-phosphate (R00772, EC 5.3.1.8). Catalysed by mannose-6-phosphate isomerase: manA (MSG_01187).
(2) D-Mannose 6-phosphate <=> D-Mannose 1-phosphate (R01818, EC 5.4.2.8). Catalysed by phosphomannomutase: pmmB (MSG_01126), pmmA (MSG_01185).
(3) D-Mannose 1-phosphate => GDP-mannose. GTP + D-Mannose 1-phosphate <=> Diphosphate + GDP-mannose (R00885, EC 2.7.7.13). Catalysed by mannose-1-phosphate guanylyltransferase: rmlA2 (MSG_01177).

UDP-Gal biosynthesis, Gal => UDP-Gal (module M00554, complete in this genome):
(1) alpha-D-Galactose => alpha-D-Galactose 1-phosphate. ATP + alpha-D-Galactose <=> ADP + alpha-D-Galactose 1-phosphate (R01092, EC 2.7.1.6). Catalysed by galactokinase: galK (MSG_00813).
(2) alpha-D-Galactose 1-phosphate => UDP-alpha-D-galactose. UDP-glucose + alpha-D-Galactose 1-phosphate <=> D-Glucose 1-phosphate + UDP-alpha-D-galactose (R00955, EC 2.7.7.12). Catalysed by UDPglucose--hexose-1-phosphate uridylyltransferase: galT (MSG_00812).

UDP-GlcA/GalA biosynthesis, UDP-Glc => UDP-GlcA => UDP-GalA (module M00999, complete in this genome):
(1) UDP-glucose => UDP-glucuronate. UDP-glucose + H2O + 2 NAD+ <=> UDP-glucuronate + 2 NADH + 2 H+ (R00286, EC 1.1.1.22). Catalysed by UDPglucose 6-dehydrogenase: udgA (MSG_00536), ugd (MSG_04023).
(2) UDP-glucuronate <=> UDP-D-galacturonate (R01385, EC 5.1.3.6). Catalysed by UDP-glucuronate 4-epimerase: MSG_02728.

UDP-Galf biosynthesis, UDP-Glc => UDP-Galf (module M01004, complete in this genome):
(1) UDP-glucose <=> UDP-alpha-D-galactose (R00291, EC 5.1.3.2). Catalysed by UDP-glucose 4-epimerase: MSG_00719, galE (MSG_04020), rmlB2 (MSG_04629).
(2) UDP-alpha-D-galactose <=> UDP-alpha-D-galactofuranose (R00505, EC 5.4.99.9). Catalysed by UDP-galactopyranose mutase: glf (MSG_04881).

GDP-DDmanHep biosynthesis, sedoheptulose-7P => GDP-DDmanHep (module M01028, partly present):
(1) Sedoheptulose 7-phosphate <=> D-glycero-alpha-D-manno-Heptose 7-phosphate (R09769, EC 5.3.1.28). Catalysed by D-sedoheptulose 7-phosphate isomerase: gmhA (MSG_04046).
(2) D-glycero-alpha-D-manno-Heptose 7-phosphate => D-glycero-alpha-D-manno-Heptose 1,7-bisphosphate. D-glycero-alpha-D-manno-Heptose 7-phosphate + ATP <=> D-glycero-alpha-D-manno-Heptose 1,7-bisphosphate + ADP (R09770, EC 2.7.1.168). Catalysed by D-glycero-alpha-D-manno-heptose-7-phosphate kinase: MSG_04047.
(3) D-glycero-alpha-D-manno-Heptose 1,7-bisphosphate => D-glycero-alpha-D-manno-Heptose 1-phosphate. D-glycero-alpha-D-manno-Heptose 1,7-bisphosphate + H2O <=> D-glycero-alpha-D-manno-Heptose 1-phosphate + Orthophosphate (R09771, EC 3.1.3.83). Catalysed by D-glycero-D-manno-heptose 1,7-bisphosphate phosphatase: gmhB (MSG_04045).
(4) D-glycero-alpha-D-manno-Heptose 1-phosphate => GDP-D-glycero-alpha-D-manno-heptose. Reaction R09772. No gene is listed for this step.

CDP-Abe biosynthesis, Glc-1P => CDP-Abe (module M01030, partly present):
(1) D-Glucose 1-phosphate => CDP-glucose. CTP + D-Glucose 1-phosphate <=> Diphosphate + CDP-glucose (R00956, EC 2.7.7.33). Catalysed by glucose-1-phosphate cytidylyltransferase: rfbF (MSG_02192).
(2) CDP-glucose => CDP-4-dehydro-6-deoxy-D-glucose. CDP-glucose <=> CDP-4-dehydro-6-deoxy-D-glucose + H2O (R02426, EC 4.2.1.45). Catalysed by CDP-glucose 4,6-dehydratase: rfbG (MSG_02191).
(3) CDP-4-dehydro-6-deoxy-D-glucose => CDP-4-dehydro-3,6-dideoxy-D-glucose. Reaction R03391 or R03392. No gene is listed for this step.
(4) CDP-4-dehydro-3,6-dideoxy-D-glucose => CDP-abequose. Reaction R08711. No gene is listed for this step.

Further reactions:
Sedoheptulose 7-phosphate <=> D-glycero-beta-D-manno-Heptose 7-phosphate (R05645, EC 5.3.1.28). Catalysed by D-sedoheptulose 7-phosphate isomerase: gmhA.
D-glycero-beta-D-manno-Heptose 1,7-bisphosphate => D-glycero-beta-D-manno-Heptose 1-phosphate. D-glycero-beta-D-manno-Heptose 1,7-bisphosphate + H2O <=> D-glycero-beta-D-manno-Heptose 1-phosphate + Orthophosphate (R05647, EC 3.1.3.82). Catalysed by D-glycero-D-manno-heptose 1,7-bisphosphate phosphatase: gmhB.
UDP-glucuronate => UDP-D-xylose. UDP-glucuronate <=> UDP-D-xylose + CO2 (R01384, EC 4.1.1.35). Catalysed by UDP-glucuronate decarboxylase: MSG_04022.
D-Glucose 1-phosphate => ADP-glucose. ATP + D-Glucose 1-phosphate <=> Diphosphate + ADP-glucose (R00948, EC 2.7.7.27). Catalysed by glucose-1-phosphate adenylyltransferase: glgC (MSG_03784).
dTDP-6-deoxy-beta-L-talose <=> dTDP-L-rhamnose (R10279, EC 5.1.3.25). Catalysed by dTDP-L-rhamnose 4-epimerase: galE3 (MSG_00760), MSG_02176.
alpha-D-Glucose 6-phosphate <=> D-Fructose 6-phosphate (R13199, EC 5.3.1.9). Catalysed by glucose-6-phosphate isomerase: pgi (MSG_04091).
UDP-L-arabinose <=> UDP-L-arabinofuranose (R09009, EC 5.4.99.9). Catalysed by UDP-galactopyranose mutase: glf.
D-Fructose => D-Fructose 6-phosphate. ATP + D-Fructose <=> ADP + D-Fructose 6-phosphate (R00760, EC 2.7.1.4). Catalysed by fructokinase: MSG_04110.

Modules complete in this genome:
UDP-Glc biosynthesis, Glc => UDP-Glc (M00549)
UDP-Gal biosynthesis, Gal => UDP-Gal (M00554)
dTDP-L-Rha biosynthesis, Glc-1P => dTDP-L-Rha (M00793)
UDP-GlcNAc biosynthesis, prokaryotes, Fru-6P => UDP-GlcNAc (M00909)
UDP-MurNAc biosynthesis, Fru-6P => UDP-MurNAc (M00995)
UDP-GlcA/GalA biosynthesis, UDP-Glc => UDP-GlcA => UDP-GalA (M00999)
UDP-Galf biosynthesis, UDP-Glc => UDP-Galf (M01004)
GDP-Man biosynthesis, Fru-6P => GDP-Man (M01000)
